Porphyrin and chlorophyll metabolism in Slackia isoflavoniconvertens
Subsystem of 572010.4 (emmamglass/ProbioticsAndWomensHealth), a genome-scale metabolic model of Slackia isoflavoniconvertens. It holds 11 reactions and 16 genes.
The model file names no subsystems; reactions are grouped by the subsystem or pathway that their identifiers have in BiGG, VMH, KEGG or MetaCyc, so a group may be only a fragment of its pathway.
Identifiers like fpa:FPR_29210 are KEGG genes, often of other species, which seem to stand in for this genome's matching genes.

1. S-Adenosyl-L-Methionine:Cobalt-Precorrin-5B (C1)-Methyltransferase (rxn07587_c), EC 2.1.1.195
   S-Adenosyl-L-methionine + Cobalt-precorrin 5B <=> S-Adenosyl-homocysteine + H+ + Cobalt-precorrin 6  (cytosol)
   Genes: fpa:FPR_29210 or fpra:CG447_11805 or pth:PTH_0951

2. Precorrin 5 <=> Precorrin 6X (rxn03534_c), EC 2.1.1.152
   Precorrin 5 + H2O + S-Adenosyl-L-methionine <=> Precorrin 6A + S-Adenosyl-homocysteine + Acetate + 2 H+  (cytosol)
   Genes: mbry:B1812_16085

3. Coproporphyrinogen Iii Oxidase (rxn25989_c), EC 1.3.3.3
   O2 + CoproporphyrinogenIII + 2 H+ => ProtoporphyrinogenIX + 2 H2O + 2 CO2  (cytosol)
   Genes: oll:CW732_03635

4. Coproporphyrinogen-Iii:S-Adenosyl-L-Methionine Oxidoreductase(Decarboxylating) (rxn32318_c), EC 1.3.98.3, 1.3.99.22
   2 S-Adenosyl-L-methionine + CoproporphyrinogenIII <=> 2 5'-Deoxyadenosine + 2 CO2 + 2 L-Methionine + ProtoporphyrinogenIX  (cytosol)
   Genes: ccoh:SAMEA4530647_0698 or mro:MROS_1715 or shi:Shel_10300

5. protoporphyrinogen IX:menaquinone oxidoreductase (rxn16331_c), EC 1.3.5.3
   ProtoporphyrinogenIX + 3 mql7 <=> Protoporphyrin + 3 Menaquinol  (cytosol)
   Genes: pbd:PBOR_19385

6. FCLT (rxn30378_c), EC 4.99.1.1
   Protoporphyrin + Fe2+ <=> Heme + 2 H+  (cytosol)
   Genes: shi:Shel_27010

7. Magnesium-protoporphyrin IX chelatase (rxn38539_c), EC 6.6.1.1
   Mg + H2O + ATP + Protoporphyrin <=> Mg-protoporphyrin IX + ADP + Phosphate + 3 H+  (cytosol)
   Genes: nno:NONO_c55210

8. (S)-4-Amino-5-oxopentanoate 4,5-aminomutase (rxn38136_c), EC 5.4.3.8
   L-Glutamate1-semialdehyde <=> 5-Aminolevulinate  (cytosol)
   Genes: nah:F5544_08375

9. Anaerobic Cobalt Chelatase (rxn37661_c), EC 4.99.1.3
   Co2+ + Sirohydrochlorin <=> Cobalt-precorrin 2 + 2 H+  (cytosol)
   Genes: kal:KALB_1452 or lgo:JCM16774_2166

10. Hydrogenobyrinic-Acid-A,C-Diamide:Cobalt Cobalt-Ligase (Adp-Forming) (rxn10476_c), EC 6.6.1.2
   Hydrogenobyrinate diamide + H2O + ATP + Co2+ <=> Cob(II)yrinate diamide + ADP + Phosphate + 5 H+  (cytosol)
   Genes: rjg:CCGE525_19150

11. adenosylcobyric acid synthase (glutamine-hydrolysing) (rxn03540_c), EC 6.3.5.10
   Adenosyl cobyrinate diamide + 4 H2O + 4 ATP + 4 L-Glutamine <=> Adenosylcobyric acid + 4 ADP + 4 Phosphate + 4 L-Glutamate + 4 H+  (cytosol)
   Genes: brj:BKD03_15580